One subsystem of Model Exported from COBRA Toolbox (emilpaulitz/PCM), a genome-scale metabolic model of Arabidopsis thaliana: 8 reactions and 13 genes.

- alpha-D-Glucose 6-phosphate ⇌ 2 H+, proton + beta-D-glucose 6-phosphate in the chloroplast. alpha-D-Glucose 6-phosphate ketol-isomerase (EC 5.3.1.9, 5.1.3.15), encoded by lcl_NC_052622.1_prot_XP_010061514.2_3053.
- ThPP, Thiamine pyrophosphate + 2 H+, proton + Xylulose 5-phosphate ⇌ Glyceraldehyde 3-phosphate + alpha,beta-Dihydroxyethyl-TPP in the chloroplast. D-xylulose-5-phosphate:thiamin diphosphate glycolaldehydetransferase; (EC 2.2.1.1), encoded by LOC104442252 or lcl_NC_052615.1_prot_XP_010053907.2_2482.
- 2 H+, proton + Glyceraldehyde 3-phosphate + Sedoheptulose 7-phosphate ⇌ D-Fructose 6-phosphate + Erythrose 4-phosphate in the chloroplast. sedoheptulose-7-phosphate:D-glyceraldehyde-3-phosphate glyceronetransferase (EC 2.2.1.2), encoded by LOC104453564 or lcl_NC_052618.1_prot_XP_010066468.2_2086.
- alpha-D-Glucose 6-phosphate ⇌ D-Fructose 6-phosphate in the chloroplast. alpha-D-Glucose 6-phosphate ketol-isomerase (EC 5.3.1.9), encoded by LOC104449168 or lcl_NC_052622.1_prot_XP_010061514.2_3053.
- ThPP, Thiamine pyrophosphate + 2 H+, proton + Sedoheptulose 7-phosphate ⇌ D-Ribose 5-phosphate + alpha,beta-Dihydroxyethyl-TPP in the chloroplast. D-sedoheptulose-7-phosphate:thiamin diphosphate glycolaldehydetransferase (EC 2.2.1.1), encoded by LOC104442252 or lcl_NC_052615.1_prot_XP_010053907.2_2482.
- D-Ribose 5-phosphate ⇌ Ribulose 5-phosphate in the chloroplast. D-ribose-5-phosphate aldose-ketose-isomerase (EC 5.3.1.6), no gene assigned.
- Ribulose 5-phosphate ⇌ Xylulose 5-phosphate in the chloroplast. D-Ribulose-5-phosphate 3-epimerase (EC 5.1.3.1), encoded by LOC104420003 or LOC104425987 or lcl_NC_052613.1_prot_XP_010030181.2_587 or lcl_NC_052618.1_prot_XP_039172789.1_1258.
- Nicotinamide adenine dinucleotide phosphate + beta-D-glucose 6-phosphate → Nicotinamide adenine dinucleotide phosphate - reduced + H+, proton + Glucono-delta-lactone-6-phosphate in the chloroplast. beta-D-glucose-6-phosphate:NADP+ 1-oxoreductase (EC 1.1.1.49), encoded by LOC104415659 or LOC104424650 or lcl_NC_052622.1_prot_XP_039161399.1_637.

Genes: LOC104420003, LOC104425987, lcl_NC_052613.1_prot_XP_010030181.2_587, lcl_NC_052618.1_prot_XP_039172789.1_1258, LOC104415659, LOC104424650, lcl_NC_052622.1_prot_XP_039161399.1_637, lcl_NC_052622.1_prot_XP_010061514.2_3053, LOC104449168, LOC104442252, lcl_NC_052615.1_prot_XP_010053907.2_2482, LOC104453564, lcl_NC_052618.1_prot_XP_010066468.2_2086

Subsystem: Oxidative phosphate pentose cycle